One subsystem of halo_metacycmodel_60 (Halo-GEM), a genome-scale metabolic model of an organism that the file does not name: 5 reactions and 6 genes.

- (S)-dihydroorotate + H2O <-> N-carbamoyl-L-aspartate + H+ in the system. dihydroorotase;dihydrooratase (EC 3.5.2.3), encoded by g1968 or g3917.
- carbamoyl phosphate + L-aspartate <-> N-carbamoyl-L-aspartate + H+ + phosphate in the system. aspartate carbamoyltransferase;aspartate transcarbamylase (EC 2.1.3.2), encoded by g1968.
- 2 ATP + L-glutamine + hydrogencarbonate + H2O -> 2 ADP + carbamoyl phosphate + L-glutamate + 2 H+ + phosphate in the system. carbamoyl phosphate synthase;carbamoyl-phosphate synthetase;carbamoyl phosphate synthetase;glutamine-dependent carbamoyl-phosphate synthase;carbamoyl-phosphate synthase (glutamine-hydrolysing) (EC 6.3.5.5), encoded by g1968 or g2282 or g2283.
- orotidine 5'-phosphate + H+ -> CO2 + UMP in the system. orotidine-5'-phosphate decarboxylase;orotidine 5'-phosphate decarboxylase (EC 4.1.1.23), encoded by g3234.
- orotidine 5'-phosphate + diphosphate <-> orotate + 5-phospho-alpha-D-ribose 1-diphosphate in the system. orotate phosphoribosyltransferase (EC 2.4.2.10), encoded by g1872.

Subsystem: UMP biosynthesis II